Pathway: Fatty acid metabolism - Pseudomonas aeruginosa PA1R
KEGG pathway paer01212
Organism: Pseudomonas aeruginosa PA1R (Prokaryotes > Bacteria > other Gammaproteobacteria > Pseudomonas)
Projected from a reference pathway through KEGG orthologs, so not all of it need apply to this organism.
Class: Pathway map

Fatty acid biosynthesis, elongation (module M00083, complete in this genome)
Step 1: Acetyl-[acyl-carrier protein] + Malonyl-[acyl-carrier protein] => Acetoacetyl-[acp]. Acetyl-[acyl-carrier protein] + Malonyl-[acyl-carrier protein] <=> Acetoacetyl-[acp] + CO2 + Acyl-carrier protein (R04355, EC 2.3.1.179, 2.3.1.41). Catalysed by 3-oxoacyl-[acyl-carrier-protein] synthase I: PA1R_gp3612, PA1R_gp5190; 3-oxoacyl-[acyl-carrier-protein] synthase II: PA1R_gp0798, PA1R_gp4975.
Step 2: Acetoacetyl-[acp] => (3R)-3-Hydroxybutanoyl-[acyl-carrier protein]. (3R)-3-Hydroxybutanoyl-[acyl-carrier protein] + NADP+ <=> Acetoacetyl-[acp] + NADPH + H+ (R04533, EC 1.1.1.100). Catalysed by 3-oxoacyl-[acyl-carrier protein] reductase: PA1R_gp0800, PA1R_gp1978, PA1R_gp2289, PA1R_gp2703, PA1R_gp3458, PA1R_gp3696, PA1R_gp5052.
Step 3: (3R)-3-Hydroxybutanoyl-[acyl-carrier protein] => But-2-enoyl-[acyl-carrier protein]. (3R)-3-Hydroxybutanoyl-[acyl-carrier protein] <=> But-2-enoyl-[acyl-carrier protein] + H2O (R04428, EC 4.2.1.59). Catalysed by 3-hydroxyacyl-[acyl-carrier protein] dehydratase / trans-2-decenoyl-[acyl-carrier protein] isomerase: PA1R_gp5191; 3-hydroxyacyl-[acyl-carrier-protein] dehydratase: PA1R_gp1462.
Step 4: But-2-enoyl-[acyl-carrier protein] => Butyryl-[acp]. Butyryl-[acp] + NAD+ <=> But-2-enoyl-[acyl-carrier protein] + NADH + H+ (R04429, EC 1.3.1.9). Catalysed by enoyl-[acyl-carrier protein] reductase I: PA1R_gp5431; enoyl-[acyl-carrier protein] reductase / trans-2-enoyl-CoA reductase (NAD+): PA1R_gp0783. Alternatively: Butyryl-[acp] + NADP+ <=> But-2-enoyl-[acyl-carrier protein] + NADPH + H+ (R04430, EC 1.3.1.10). Catalysed by enoyl-[acyl-carrier protein] reductase I: PA1R_gp5431.
Step 5: Butyryl-[acp] + Malonyl-[acyl-carrier protein] => 3-Oxohexanoyl-[acp]. Butyryl-[acp] + Malonyl-[acyl-carrier protein] <=> 3-Oxohexanoyl-[acp] + CO2 + Acyl-carrier protein (R04952, EC 2.3.1.179, 2.3.1.41). Catalysed by 3-oxoacyl-[acyl-carrier-protein] synthase I: PA1R_gp3612, PA1R_gp5190; 3-oxoacyl-[acyl-carrier-protein] synthase II: PA1R_gp0798, PA1R_gp4975.
Step 6: 3-Oxohexanoyl-[acp] => (3R)-3-Hydroxyhexanoyl-[acyl-carrier protein]. (3R)-3-Hydroxyhexanoyl-[acyl-carrier protein] + NADP+ <=> 3-Oxohexanoyl-[acp] + NADPH + H+ (R04953, EC 1.1.1.100). Catalysed by 3-oxoacyl-[acyl-carrier protein] reductase: PA1R_gp0800, PA1R_gp1978, PA1R_gp2289, PA1R_gp2703, PA1R_gp3458, PA1R_gp3696, PA1R_gp5052.
Step 7: (3R)-3-Hydroxyhexanoyl-[acyl-carrier protein] => trans-Hex-2-enoyl-[acp]. (3R)-3-Hydroxyhexanoyl-[acyl-carrier protein] <=> trans-Hex-2-enoyl-[acp] + H2O (R04954, EC 4.2.1.59). Catalysed by 3-hydroxyacyl-[acyl-carrier protein] dehydratase / trans-2-decenoyl-[acyl-carrier protein] isomerase: PA1R_gp5191; 3-hydroxyacyl-[acyl-carrier-protein] dehydratase: PA1R_gp1462.
Step 8: trans-Hex-2-enoyl-[acp] => Hexanoyl-[acp]. Hexanoyl-[acp] + NAD+ <=> trans-Hex-2-enoyl-[acp] + NADH + H+ (R04955, EC 1.3.1.9). Catalysed by enoyl-[acyl-carrier protein] reductase I: PA1R_gp5431; enoyl-[acyl-carrier protein] reductase / trans-2-enoyl-CoA reductase (NAD+): PA1R_gp0783. Alternatively: Hexanoyl-[acp] + NADP+ <=> trans-Hex-2-enoyl-[acp] + NADPH + H+ (R04956, EC 1.3.1.10). Catalysed by enoyl-[acyl-carrier protein] reductase I: PA1R_gp5431.
Step 9: Hexanoyl-[acp] + Malonyl-[acyl-carrier protein] => 3-Oxooctanoyl-[acp]. Hexanoyl-[acp] + Malonyl-[acyl-carrier protein] <=> 3-Oxooctanoyl-[acp] + CO2 + Acyl-carrier protein (R04957, EC 2.3.1.179, 2.3.1.41). Catalysed by 3-oxoacyl-[acyl-carrier-protein] synthase I: PA1R_gp3612, PA1R_gp5190; 3-oxoacyl-[acyl-carrier-protein] synthase II: PA1R_gp0798, PA1R_gp4975.
Step 10: 3-Oxooctanoyl-[acp] => (3R)-3-Hydroxyoctanoyl-[acyl-carrier protein]. (3R)-3-Hydroxyoctanoyl-[acyl-carrier protein] + NADP+ <=> 3-Oxooctanoyl-[acp] + NADPH + H+ (R04536, EC 1.1.1.100). Catalysed by 3-oxoacyl-[acyl-carrier protein] reductase: PA1R_gp0800, PA1R_gp1978, PA1R_gp2289, PA1R_gp2703, PA1R_gp3458, PA1R_gp3696, PA1R_gp5052.
Step 11: (3R)-3-Hydroxyoctanoyl-[acyl-carrier protein] => trans-Oct-2-enoyl-[acp]. (3R)-3-Hydroxyoctanoyl-[acyl-carrier protein] <=> trans-Oct-2-enoyl-[acp] + H2O (R04537, EC 4.2.1.59). Catalysed by 3-hydroxyacyl-[acyl-carrier protein] dehydratase / trans-2-decenoyl-[acyl-carrier protein] isomerase: PA1R_gp5191; 3-hydroxyacyl-[acyl-carrier-protein] dehydratase: PA1R_gp1462.
Step 12: trans-Oct-2-enoyl-[acp] => Octanoyl-[acp]. Octanoyl-[acp] + NAD+ <=> trans-Oct-2-enoyl-[acp] + NADH + H+ (R04958, EC 1.3.1.9). Catalysed by enoyl-[acyl-carrier protein] reductase I: PA1R_gp5431; enoyl-[acyl-carrier protein] reductase / trans-2-enoyl-CoA reductase (NAD+): PA1R_gp0783. Alternatively: Octanoyl-[acp] + NADP+ <=> trans-Oct-2-enoyl-[acp] + NADPH + H+ (R04959, EC 1.3.1.10). Catalysed by enoyl-[acyl-carrier protein] reductase I: PA1R_gp5431.
Step 13: Octanoyl-[acp] + Malonyl-[acyl-carrier protein] => 3-Oxodecanoyl-[acp]. Octanoyl-[acp] + Malonyl-[acyl-carrier protein] <=> 3-Oxodecanoyl-[acp] + CO2 + Acyl-carrier protein (R04960, EC 2.3.1.179, 2.3.1.41). Catalysed by 3-oxoacyl-[acyl-carrier-protein] synthase I: PA1R_gp3612, PA1R_gp5190; 3-oxoacyl-[acyl-carrier-protein] synthase II: PA1R_gp0798, PA1R_gp4975.
Step 14: 3-Oxodecanoyl-[acp] => (3R)-3-Hydroxydecanoyl-[acyl-carrier protein]. (3R)-3-Hydroxydecanoyl-[acyl-carrier protein] + NADP+ <=> 3-Oxodecanoyl-[acp] + NADPH (R04534, EC 1.1.1.100). Catalysed by 3-oxoacyl-[acyl-carrier protein] reductase: PA1R_gp0800, PA1R_gp1978, PA1R_gp2289, PA1R_gp2703, PA1R_gp3458, PA1R_gp3696, PA1R_gp5052.
Step 15: (3R)-3-Hydroxydecanoyl-[acyl-carrier protein] => trans-Dec-2-enoyl-[acp]. (3R)-3-Hydroxydecanoyl-[acyl-carrier protein] <=> trans-Dec-2-enoyl-[acp] + H2O (R04535, EC 4.2.1.59). Catalysed by 3-hydroxyacyl-[acyl-carrier protein] dehydratase / trans-2-decenoyl-[acyl-carrier protein] isomerase: PA1R_gp5191; 3-hydroxyacyl-[acyl-carrier-protein] dehydratase: PA1R_gp1462.
Step 16: trans-Dec-2-enoyl-[acp] => Decanoyl-[acp]. Decanoyl-[acp] + NAD+ <=> trans-Dec-2-enoyl-[acp] + NADH + H+ (R04961, EC 1.3.1.9). Catalysed by enoyl-[acyl-carrier protein] reductase I: PA1R_gp5431; enoyl-[acyl-carrier protein] reductase / trans-2-enoyl-CoA reductase (NAD+): PA1R_gp0783. Alternatively: Decanoyl-[acp] + NADP+ <=> trans-Dec-2-enoyl-[acp] + NADPH + H+ (R04962, EC 1.3.1.10). Catalysed by enoyl-[acyl-carrier protein] reductase I: PA1R_gp5431.
Step 17: Decanoyl-[acp] + Malonyl-[acyl-carrier protein] => 3-Oxododecanoyl-[acp]. Decanoyl-[acp] + Malonyl-[acyl-carrier protein] <=> 3-Oxododecanoyl-[acp] + CO2 + Acyl-carrier protein (R04963, EC 2.3.1.179, 2.3.1.41). Catalysed by 3-oxoacyl-[acyl-carrier-protein] synthase I: PA1R_gp3612, PA1R_gp5190; 3-oxoacyl-[acyl-carrier-protein] synthase II: PA1R_gp0798, PA1R_gp4975.
Step 18: 3-Oxododecanoyl-[acp] => (3R)-3-Hydroxydodecanoyl-[acyl-carrier protein]. (3R)-3-Hydroxydodecanoyl-[acyl-carrier protein] + NADP+ <=> 3-Oxododecanoyl-[acp] + NADPH + H+ (R04964, EC 1.1.1.100). Catalysed by 3-oxoacyl-[acyl-carrier protein] reductase: PA1R_gp0800, PA1R_gp1978, PA1R_gp2289, PA1R_gp2703, PA1R_gp3458, PA1R_gp3696, PA1R_gp5052.
Step 19: (3R)-3-Hydroxydodecanoyl-[acyl-carrier protein] => trans-Dodec-2-enoyl-[acp]. (3R)-3-Hydroxydodecanoyl-[acyl-carrier protein] <=> trans-Dodec-2-enoyl-[acp] + H2O (R04965, EC 4.2.1.59). Catalysed by 3-hydroxyacyl-[acyl-carrier protein] dehydratase / trans-2-decenoyl-[acyl-carrier protein] isomerase: PA1R_gp5191; 3-hydroxyacyl-[acyl-carrier-protein] dehydratase: PA1R_gp1462.
Step 20: trans-Dodec-2-enoyl-[acp] => Dodecanoyl-[acyl-carrier protein]. Dodecanoyl-[acyl-carrier protein] + NAD+ <=> trans-Dodec-2-enoyl-[acp] + NADH + H+ (R04724, EC 1.3.1.9). Catalysed by enoyl-[acyl-carrier protein] reductase I: PA1R_gp5431; enoyl-[acyl-carrier protein] reductase / trans-2-enoyl-CoA reductase (NAD+): PA1R_gp0783. Alternatively: Dodecanoyl-[acyl-carrier protein] + NADP+ <=> trans-Dodec-2-enoyl-[acp] + NADPH + H+ (R04725, EC 1.3.1.10). Catalysed by enoyl-[acyl-carrier protein] reductase I: PA1R_gp5431.
Step 21: Dodecanoyl-[acyl-carrier protein] + Malonyl-[acyl-carrier protein] => 3-Oxotetradecanoyl-[acp]. Dodecanoyl-[acyl-carrier protein] + Malonyl-[acyl-carrier protein] <=> 3-Oxotetradecanoyl-[acp] + CO2 + Acyl-carrier protein (R04726, EC 2.3.1.179, 2.3.1.41). Catalysed by 3-oxoacyl-[acyl-carrier-protein] synthase I: PA1R_gp3612, PA1R_gp5190; 3-oxoacyl-[acyl-carrier-protein] synthase II: PA1R_gp0798, PA1R_gp4975.
Step 22: 3-Oxotetradecanoyl-[acp] => (3R)-3-Hydroxytetradecanoyl-[acyl-carrier protein]. (3R)-3-Hydroxytetradecanoyl-[acyl-carrier protein] + NADP+ <=> 3-Oxotetradecanoyl-[acp] + NADPH + H+ (R04566, EC 1.1.1.100). Catalysed by 3-oxoacyl-[acyl-carrier protein] reductase: PA1R_gp0800, PA1R_gp1978, PA1R_gp2289, PA1R_gp2703, PA1R_gp3458, PA1R_gp3696, PA1R_gp5052.
Step 23: (3R)-3-Hydroxytetradecanoyl-[acyl-carrier protein] => trans-Tetradec-2-enoyl-[acp]. (3R)-3-Hydroxytetradecanoyl-[acyl-carrier protein] <=> trans-Tetradec-2-enoyl-[acp] + H2O (R04568, EC 4.2.1.59). Catalysed by 3-hydroxyacyl-[acyl-carrier protein] dehydratase / trans-2-decenoyl-[acyl-carrier protein] isomerase: PA1R_gp5191; 3-hydroxyacyl-[acyl-carrier-protein] dehydratase: PA1R_gp1462.
Step 24: trans-Tetradec-2-enoyl-[acp] => Tetradecanoyl-[acp]. Tetradecanoyl-[acp] + NAD+ <=> trans-Tetradec-2-enoyl-[acp] + NADH + H+ (R04966, EC 1.3.1.9). Catalysed by enoyl-[acyl-carrier protein] reductase I: PA1R_gp5431; enoyl-[acyl-carrier protein] reductase / trans-2-enoyl-CoA reductase (NAD+): PA1R_gp0783. Alternatively: Tetradecanoyl-[acp] + NADP+ <=> trans-Tetradec-2-enoyl-[acp] + NADPH + H+ (R04967, EC 1.3.1.10). Catalysed by enoyl-[acyl-carrier protein] reductase I: PA1R_gp5431.
Step 25: Tetradecanoyl-[acp] + Malonyl-[acyl-carrier protein] => 3-Oxohexadecanoyl-[acp]. Tetradecanoyl-[acp] + Malonyl-[acyl-carrier protein] <=> 3-Oxohexadecanoyl-[acp] + CO2 + Acyl-carrier protein (R04968, EC 2.3.1.179, 2.3.1.41). Catalysed by 3-oxoacyl-[acyl-carrier-protein] synthase I: PA1R_gp3612, PA1R_gp5190; 3-oxoacyl-[acyl-carrier-protein] synthase II: PA1R_gp0798, PA1R_gp4975.
Step 26: 3-Oxohexadecanoyl-[acp] => (3R)-3-Hydroxypalmitoyl-[acyl-carrier protein]. (3R)-3-Hydroxypalmitoyl-[acyl-carrier protein] + NADP+ <=> 3-Oxohexadecanoyl-[acp] + NADPH + H+ (R04543, EC 1.1.1.100). Catalysed by 3-oxoacyl-[acyl-carrier protein] reductase: PA1R_gp0800, PA1R_gp1978, PA1R_gp2289, PA1R_gp2703, PA1R_gp3458, PA1R_gp3696, PA1R_gp5052.
Step 27: (3R)-3-Hydroxypalmitoyl-[acyl-carrier protein] => trans-Hexadec-2-enoyl-[acp]. (3R)-3-Hydroxypalmitoyl-[acyl-carrier protein] <=> trans-Hexadec-2-enoyl-[acp] + H2O (R04544, EC 4.2.1.59). Catalysed by 3-hydroxyacyl-[acyl-carrier protein] dehydratase / trans-2-decenoyl-[acyl-carrier protein] isomerase: PA1R_gp5191; 3-hydroxyacyl-[acyl-carrier-protein] dehydratase: PA1R_gp1462.
Step 28: trans-Hexadec-2-enoyl-[acp] => Hexadecanoyl-[acp]. Hexadecanoyl-[acp] + NAD+ <=> trans-Hexadec-2-enoyl-[acp] + NADH + H+ (R04969, EC 1.3.1.9). Catalysed by enoyl-[acyl-carrier protein] reductase I: PA1R_gp5431; enoyl-[acyl-carrier protein] reductase / trans-2-enoyl-CoA reductase (NAD+): PA1R_gp0783. Alternatively: Hexadecanoyl-[acp] + NADP+ <=> trans-Hexadec-2-enoyl-[acp] + NADPH + H+ (R04970, EC 1.3.1.10). Catalysed by enoyl-[acyl-carrier protein] reductase I: PA1R_gp5431.

beta-Oxidation (module M00087, complete in this genome)
Step 1: Palmitoyl-CoA => trans-Hexadec-2-enoyl-CoA. Palmitoyl-CoA + FAD <=> trans-Hexadec-2-enoyl-CoA + FADH2 (R01279, EC 1.3.8.7, 1.3.8.8, 1.3.99.-). Catalysed by acyl-CoA dehydrogenase: PA1R_gp0005, PA1R_gp0345, PA1R_gp2902, PA1R_gp2918, PA1R_gp4402, PA1R_gp5117; long-chain-acyl-CoA dehydrogenase: PA1R_gp2335, PA1R_gp4797; acyl-CoA dehydrogenase: PA1R_gp0636.
Step 2: trans-Hexadec-2-enoyl-CoA <=> (S)-3-Hydroxyhexadecanoyl-CoA. (S)-3-Hydroxyhexadecanoyl-CoA <=> trans-Hexadec-2-enoyl-CoA + H2O (R04738, EC 4.2.1.17). Catalysed by enoyl-CoA hydratase: PA1R_gp1410, PA1R_gp5210; 3-hydroxyacyl-CoA dehydrogenase / enoyl-CoA hydratase / 3-hydroxybutyryl-CoA epimerase: PA1R_gp5315; 3-hydroxyacyl-CoA dehydrogenase / enoyl-CoA hydratase / 3-hydroxybutyryl-CoA epimerase / enoyl-CoA isomerase: PA1R_gp0847.
Step 3: (S)-3-Hydroxyhexadecanoyl-CoA <=> 3-Oxopalmitoyl-CoA. (S)-3-Hydroxyhexadecanoyl-CoA + NAD+ <=> 3-Oxopalmitoyl-CoA + NADH + H+ (R04737, EC 1.1.1.35). Catalysed by 3-hydroxyacyl-CoA dehydrogenase / enoyl-CoA hydratase / 3-hydroxybutyryl-CoA epimerase: PA1R_gp5315; 3-hydroxyacyl-CoA dehydrogenase / enoyl-CoA hydratase / 3-hydroxybutyryl-CoA epimerase / enoyl-CoA isomerase: PA1R_gp0847.
Step 4: 3-Oxopalmitoyl-CoA <=> Tetradecanoyl-CoA + Acetyl-CoA. Tetradecanoyl-CoA + Acetyl-CoA <=> CoA + 3-Oxopalmitoyl-CoA (R03991, EC 2.3.1.16). Catalysed by acetyl-CoA acyltransferase: PA1R_gp0771, PA1R_gp0846, PA1R_gp1295.
Step 5: Tetradecanoyl-CoA => trans-Tetradec-2-enoyl-CoA. Tetradecanoyl-CoA + FAD <=> trans-Tetradec-2-enoyl-CoA + FADH2 (R03990, EC 1.3.8.7, 1.3.8.8, 1.3.99.-). Catalysed by acyl-CoA dehydrogenase: PA1R_gp0005, PA1R_gp0345, PA1R_gp2902, PA1R_gp2918, PA1R_gp4402, PA1R_gp5117; long-chain-acyl-CoA dehydrogenase: PA1R_gp2335, PA1R_gp4797; acyl-CoA dehydrogenase: PA1R_gp0636.
Step 6: trans-Tetradec-2-enoyl-CoA <=> (S)-3-Hydroxytetradecanoyl-CoA. (S)-3-Hydroxytetradecanoyl-CoA <=> trans-Tetradec-2-enoyl-CoA + H2O (R04740, EC 4.2.1.17). Catalysed by enoyl-CoA hydratase: PA1R_gp1410, PA1R_gp5210; 3-hydroxyacyl-CoA dehydrogenase / enoyl-CoA hydratase / 3-hydroxybutyryl-CoA epimerase: PA1R_gp5315; 3-hydroxyacyl-CoA dehydrogenase / enoyl-CoA hydratase / 3-hydroxybutyryl-CoA epimerase / enoyl-CoA isomerase: PA1R_gp0847.
Step 7: (S)-3-Hydroxytetradecanoyl-CoA <=> 3-Oxotetradecanoyl-CoA. (S)-3-Hydroxytetradecanoyl-CoA + NAD+ <=> 3-Oxotetradecanoyl-CoA + NADH (R04739, EC 1.1.1.35). Catalysed by 3-hydroxyacyl-CoA dehydrogenase / enoyl-CoA hydratase / 3-hydroxybutyryl-CoA epimerase: PA1R_gp5315; 3-hydroxyacyl-CoA dehydrogenase / enoyl-CoA hydratase / 3-hydroxybutyryl-CoA epimerase / enoyl-CoA isomerase: PA1R_gp0847.
Step 8: 3-Oxotetradecanoyl-CoA <=> Lauroyl-CoA + Acetyl-CoA. Lauroyl-CoA + Acetyl-CoA <=> CoA + 3-Oxotetradecanoyl-CoA (R03858, EC 2.3.1.16). Catalysed by acetyl-CoA acyltransferase: PA1R_gp0771, PA1R_gp0846, PA1R_gp1295.
Step 9: Lauroyl-CoA => 2-trans-Dodecenoyl-CoA. Lauroyl-CoA + FAD <=> 2-trans-Dodecenoyl-CoA + FADH2 (R03857, EC 1.3.8.7, 1.3.8.8, 1.3.99.-). Catalysed by acyl-CoA dehydrogenase: PA1R_gp0005, PA1R_gp0345, PA1R_gp2902, PA1R_gp2918, PA1R_gp4402, PA1R_gp5117; long-chain-acyl-CoA dehydrogenase: PA1R_gp2335, PA1R_gp4797; acyl-CoA dehydrogenase: PA1R_gp0636.
Step 10: 2-trans-Dodecenoyl-CoA <=> (S)-3-Hydroxydodecanoyl-CoA. (S)-3-Hydroxydodecanoyl-CoA <=> 2-trans-Dodecenoyl-CoA + H2O (R04170, EC 4.2.1.17). Catalysed by enoyl-CoA hydratase: PA1R_gp1410, PA1R_gp5210; 3-hydroxyacyl-CoA dehydrogenase / enoyl-CoA hydratase / 3-hydroxybutyryl-CoA epimerase: PA1R_gp5315; 3-hydroxyacyl-CoA dehydrogenase / enoyl-CoA hydratase / 3-hydroxybutyryl-CoA epimerase / enoyl-CoA isomerase: PA1R_gp0847.
Step 11: (S)-3-Hydroxydodecanoyl-CoA <=> 3-Oxododecanoyl-CoA. (S)-3-Hydroxydodecanoyl-CoA + NAD+ <=> 3-Oxododecanoyl-CoA + NADH + H+ (R04741, EC 1.1.1.35). Catalysed by 3-hydroxyacyl-CoA dehydrogenase / enoyl-CoA hydratase / 3-hydroxybutyryl-CoA epimerase: PA1R_gp5315; 3-hydroxyacyl-CoA dehydrogenase / enoyl-CoA hydratase / 3-hydroxybutyryl-CoA epimerase / enoyl-CoA isomerase: PA1R_gp0847.
Step 12: 3-Oxododecanoyl-CoA <=> Decanoyl-CoA + Acetyl-CoA. Decanoyl-CoA + Acetyl-CoA <=> CoA + 3-Oxododecanoyl-CoA (R04742, EC 2.3.1.16). Catalysed by acetyl-CoA acyltransferase: PA1R_gp0771, PA1R_gp0846, PA1R_gp1295.
Step 13: Decanoyl-CoA => trans-Dec-2-enoyl-CoA. Decanoyl-CoA + FAD <=> trans-Dec-2-enoyl-CoA + FADH2 (R04754, EC 1.3.8.7, 1.3.8.8, 1.3.99.-). Catalysed by acyl-CoA dehydrogenase: PA1R_gp0005, PA1R_gp0345, PA1R_gp2902, PA1R_gp2918, PA1R_gp4402, PA1R_gp5117; long-chain-acyl-CoA dehydrogenase: PA1R_gp2335, PA1R_gp4797; acyl-CoA dehydrogenase: PA1R_gp0636.
Step 14: trans-Dec-2-enoyl-CoA <=> (S)-Hydroxydecanoyl-CoA. (S)-Hydroxydecanoyl-CoA <=> trans-Dec-2-enoyl-CoA + H2O (R04744, EC 4.2.1.17). Catalysed by enoyl-CoA hydratase: PA1R_gp1410, PA1R_gp5210; 3-hydroxyacyl-CoA dehydrogenase / enoyl-CoA hydratase / 3-hydroxybutyryl-CoA epimerase: PA1R_gp5315; 3-hydroxyacyl-CoA dehydrogenase / enoyl-CoA hydratase / 3-hydroxybutyryl-CoA epimerase / enoyl-CoA isomerase: PA1R_gp0847.
Step 15: (S)-Hydroxydecanoyl-CoA <=> 3-Oxodecanoyl-CoA. Reaction R04743. No gene is listed for this step.
Step 16: 3-Oxodecanoyl-CoA <=> Octanoyl-CoA + Acetyl-CoA. Octanoyl-CoA + Acetyl-CoA <=> CoA + 3-Oxodecanoyl-CoA (R03778, EC 2.3.1.16). Catalysed by acetyl-CoA acyltransferase: PA1R_gp0771, PA1R_gp0846, PA1R_gp1295.
Step 17: Octanoyl-CoA => trans-Oct-2-enoyl-CoA. Octanoyl-CoA + FAD <=> trans-Oct-2-enoyl-CoA + FADH2 (R03777, EC 1.3.8.7, 1.3.8.8, 1.3.99.-). Catalysed by acyl-CoA dehydrogenase: PA1R_gp0005, PA1R_gp0345, PA1R_gp2902, PA1R_gp2918, PA1R_gp4402, PA1R_gp5117; long-chain-acyl-CoA dehydrogenase: PA1R_gp2335, PA1R_gp4797; acyl-CoA dehydrogenase: PA1R_gp0636.
Step 18: trans-Oct-2-enoyl-CoA <=> (S)-3-Hydroxyoctanoyl-CoA. (S)-3-Hydroxyoctanoyl-CoA <=> trans-Oct-2-enoyl-CoA + H2O (R04746, EC 4.2.1.17). Catalysed by enoyl-CoA hydratase: PA1R_gp1410, PA1R_gp5210; 3-hydroxyacyl-CoA dehydrogenase / enoyl-CoA hydratase / 3-hydroxybutyryl-CoA epimerase: PA1R_gp5315; 3-hydroxyacyl-CoA dehydrogenase / enoyl-CoA hydratase / 3-hydroxybutyryl-CoA epimerase / enoyl-CoA isomerase: PA1R_gp0847.
Step 19: (S)-3-Hydroxyoctanoyl-CoA <=> 3-Oxooctanoyl-CoA. (S)-3-Hydroxyoctanoyl-CoA + NAD+ <=> 3-Oxooctanoyl-CoA + NADH + H+ (R04745, EC 1.1.1.35). Catalysed by 3-hydroxyacyl-CoA dehydrogenase / enoyl-CoA hydratase / 3-hydroxybutyryl-CoA epimerase: PA1R_gp5315; 3-hydroxyacyl-CoA dehydrogenase / enoyl-CoA hydratase / 3-hydroxybutyryl-CoA epimerase / enoyl-CoA isomerase: PA1R_gp0847.
Step 20: 3-Oxooctanoyl-CoA <=> Hexanoyl-CoA + Acetyl-CoA. Hexanoyl-CoA + Acetyl-CoA <=> CoA + 3-Oxooctanoyl-CoA (R04747, EC 2.3.1.16). Catalysed by acetyl-CoA acyltransferase: PA1R_gp0771, PA1R_gp0846, PA1R_gp1295.
Step 21: Hexanoyl-CoA => trans-Hex-2-enoyl-CoA. Hexanoyl-CoA + FAD <=> trans-Hex-2-enoyl-CoA + FADH2 (R04751, EC 1.3.8.1, 1.3.8.7, 1.3.8.8, 1.3.99.-). Catalysed by butyryl-CoA dehydrogenase: PA1R_gp0347; acyl-CoA dehydrogenase: PA1R_gp0005, PA1R_gp0345, PA1R_gp2902, PA1R_gp2918, PA1R_gp4402, PA1R_gp5117; long-chain-acyl-CoA dehydrogenase: PA1R_gp2335, PA1R_gp4797; acyl-CoA dehydrogenase: PA1R_gp0636.
Step 22: trans-Hex-2-enoyl-CoA <=> (S)-Hydroxyhexanoyl-CoA. (S)-Hydroxyhexanoyl-CoA <=> trans-Hex-2-enoyl-CoA + H2O (R04749, EC 4.2.1.17). Catalysed by enoyl-CoA hydratase: PA1R_gp1410, PA1R_gp5210; 3-hydroxyacyl-CoA dehydrogenase / enoyl-CoA hydratase / 3-hydroxybutyryl-CoA epimerase: PA1R_gp5315; 3-hydroxyacyl-CoA dehydrogenase / enoyl-CoA hydratase / 3-hydroxybutyryl-CoA epimerase / enoyl-CoA isomerase: PA1R_gp0847.
Step 23: (S)-Hydroxyhexanoyl-CoA <=> 3-Oxohexanoyl-CoA. (S)-Hydroxyhexanoyl-CoA + NAD+ <=> 3-Oxohexanoyl-CoA + NADH + H+ (R04748, EC 1.1.1.35). Catalysed by 3-hydroxyacyl-CoA dehydrogenase / enoyl-CoA hydratase / 3-hydroxybutyryl-CoA epimerase: PA1R_gp5315; 3-hydroxyacyl-CoA dehydrogenase / enoyl-CoA hydratase / 3-hydroxybutyryl-CoA epimerase / enoyl-CoA isomerase: PA1R_gp0847.
Step 24: 3-Oxohexanoyl-CoA <=> Butanoyl-CoA + Acetyl-CoA. Acetyl-CoA + Butanoyl-CoA <=> CoA + 3-Oxohexanoyl-CoA (R01177, EC 2.3.1.16, 2.3.1.9). Catalysed by acetyl-CoA C-acetyltransferase: PA1R_gp0348, PA1R_gp1816, PA1R_gp2702, PA1R_gp5314; acetyl-CoA acyltransferase: PA1R_gp0771, PA1R_gp0846, PA1R_gp1295.
Step 25: Butanoyl-CoA <=> Crotonoyl-CoA. Butanoyl-CoA + FAD <=> FADH2 + Crotonoyl-CoA (R01175, EC 1.3.8.1, 1.3.8.7, 1.3.99.-). Catalysed by butyryl-CoA dehydrogenase: PA1R_gp0347; acyl-CoA dehydrogenase: PA1R_gp0005, PA1R_gp0345, PA1R_gp2902, PA1R_gp2918, PA1R_gp4402, PA1R_gp5117; acyl-CoA dehydrogenase: PA1R_gp0636.
Step 26: Crotonoyl-CoA <=> (S)-3-Hydroxybutanoyl-CoA. (S)-3-Hydroxybutanoyl-CoA <=> Crotonoyl-CoA + H2O (R03026, EC 4.2.1.17). Catalysed by enoyl-CoA hydratase: PA1R_gp1410, PA1R_gp5210; 3-hydroxyacyl-CoA dehydrogenase / enoyl-CoA hydratase / 3-hydroxybutyryl-CoA epimerase: PA1R_gp5315; 3-hydroxyacyl-CoA dehydrogenase / enoyl-CoA hydratase / 3-hydroxybutyryl-CoA epimerase / enoyl-CoA isomerase: PA1R_gp0847.
Step 27: (S)-3-Hydroxybutanoyl-CoA <=> Acetoacetyl-CoA. (S)-3-Hydroxybutanoyl-CoA + NAD+ <=> Acetoacetyl-CoA + NADH + H+ (R01975, EC 1.1.1.35). Catalysed by 3-hydroxyacyl-CoA dehydrogenase / enoyl-CoA hydratase / 3-hydroxybutyryl-CoA epimerase: PA1R_gp5315; 3-hydroxyacyl-CoA dehydrogenase / enoyl-CoA hydratase / 3-hydroxybutyryl-CoA epimerase / enoyl-CoA isomerase: PA1R_gp0847.
Step 28: Acetoacetyl-CoA <=> Acetyl-CoA. 2 Acetyl-CoA <=> CoA + Acetoacetyl-CoA (R00238, EC 2.3.1.16, 2.3.1.9). Catalysed by acetyl-CoA C-acetyltransferase: PA1R_gp0348, PA1R_gp1816, PA1R_gp2702, PA1R_gp5314; acetyl-CoA acyltransferase: PA1R_gp0771, PA1R_gp0846, PA1R_gp1295.

Fatty acid biosynthesis, initiation (module M00082, complete in this genome)
Step 1: Acetyl-CoA => Malonyl-CoA. ATP + Acetyl-CoA + HCO3- <=> ADP + Orthophosphate + Malonyl-CoA (R00742, EC 6.4.1.2). Catalysed by acetyl-CoA carboxylase, biotin carboxylase subunit: PA1R_gp2770, PA1R_gp4004; acetyl-CoA carboxylase carboxyl transferase subunit alpha: PA1R_gp1456; acetyl-CoA carboxylase carboxyl transferase subunit beta: PA1R_gp0951; acetyl-CoA carboxylase biotin carboxyl carrier protein: PA1R_gp2769, PA1R_gp4003.
Step 2: Malonyl-CoA => Malonyl-[acyl-carrier protein]. Malonyl-CoA + Acyl-carrier protein <=> CoA + Malonyl-[acyl-carrier protein] (R01626, EC 2.3.1.39). Catalysed by [acyl-carrier-protein] S-malonyltransferase: PA1R_gp0801.
Step 3: From the substrate of step 1: Acetyl-CoA => Acetyl-[acyl-carrier protein]. Reaction R01624. No gene is listed for this step.
Step 4: Acetyl-[acyl-carrier protein] + Malonyl-[acyl-carrier protein] => Acetoacetyl-[acp]. Reaction R04355 (PA1R_gp3612, PA1R_gp5190, PA1R_gp0798, PA1R_gp4975), as in step 1 of module M00083.
  Alternative to steps 3-4: Acetyl-CoA + Malonyl-[acyl-carrier protein] => Acetoacetyl-[acp]. Acetyl-CoA + Malonyl-[acyl-carrier protein] <=> Acetoacetyl-[acp] + CoA + CO2 (R10707, EC 2.3.1.180). Catalysed by 3-oxoacyl-[acyl-carrier-protein] synthase III: PA1R_gp1170, PA1R_gp4692; acetoacetyl-[acyl-carrier protein] synthase: PA1R_gp3105.

Further reactions
  Hexadecanoic acid => Palmitoyl-CoA. ATP + Hexadecanoic acid + CoA <=> AMP + Palmitoyl-CoA + Diphosphate (R01280, EC 6.2.1.3). Catalysed by long-chain-fatty-acid---CoA ligase: PA1R_gp1135, PA1R_gp1136, PA1R_gp5198.
  Hexadecanoyl-[acp] => 3-Oxostearoyl-[acp]. Hexadecanoyl-[acp] + Malonyl-[acyl-carrier protein] <=> 3-Oxostearoyl-[acp] + Acyl-carrier protein + CO2 (R07762, EC 2.3.1.179, 2.3.1.41). Catalysed by 3-oxoacyl-[acyl-carrier-protein] synthase I: PA1R_gp3612, PA1R_gp5190; 3-oxoacyl-[acyl-carrier-protein] synthase II: PA1R_gp0798, PA1R_gp4975.
  3-Oxostearoyl-[acp] => (3R)-3-Hydroxyoctadecanoyl-[acyl-carrier protein]. 3-Oxostearoyl-[acp] + NADPH + H+ <=> (3R)-3-Hydroxyoctadecanoyl-[acyl-carrier protein] + NADP+ (R07763, EC 1.1.1.100). Catalysed by 3-oxoacyl-[acyl-carrier protein] reductase: PA1R_gp0800, PA1R_gp1978, PA1R_gp2289, PA1R_gp2703, PA1R_gp3458, PA1R_gp3696, PA1R_gp5052.
  (3R)-3-Hydroxyoctadecanoyl-[acyl-carrier protein] => (2E)-Octadecenoyl-[acp]. (3R)-3-Hydroxyoctadecanoyl-[acyl-carrier protein] <=> (2E)-Octadecenoyl-[acp] + H2O (R07764, EC 2.3.1.-, 4.2.1.-). Catalysed by 3-hydroxyacyl-[acyl-carrier-protein] dehydratase: PA1R_gp1462.
  (2E)-Octadecenoyl-[acp] => Octadecanoyl-[acyl-carrier protein]. (2E)-Octadecenoyl-[acp] + NADH + H+ <=> Octadecanoyl-[acyl-carrier protein] + NAD+ (R07765, EC 1.3.1.9). Catalysed by enoyl-[acyl-carrier protein] reductase I: PA1R_gp5431.
  Links Stearoyl-CoA and Oleoyl-CoA. Stearoyl-CoA + 2 Ferrocytochrome b5 + Oxygen + 2 H+ <=> Oleoyl-CoA + 2 Ferricytochrome b5 + 2 H2O (R02222, EC 1.14.19.1). Catalysed by stearoyl-CoA desaturase (Delta-9 desaturase): PA1R_gp3794.
  Links Stearoyl-CoA and Oleoyl-CoA. Stearoyl-CoA + NADPH + H+ + Oxygen <=> Oleoyl-CoA + NADP+ + 2 H2O (R12048, EC 1.14.19.-). Catalysed by NADPH-dependent stearoyl-CoA 9-desaturase: PA1R_gp2810; stearoyl-CoA 9-desaturase NADPH oxidoreductase: PA1R_gp2811.

Modules complete in this genome
  beta-Oxidation, acyl-CoA synthesis (M00086)
  Fatty acid biosynthesis, initiation (M00082)
  Fatty acid biosynthesis, elongation (M00083)
  beta-Oxidation (M00087)

Related pathways
  Citrate cycle (TCA cycle)
